A KEGG organism pathway
Organism: Leuconostoc mesenteroides subsp. mesenteroides J18 (Prokaryotes > Bacteria > Bacilli > Leuconostoc)
Derived from the reference map by orthology, which does not show that the pathway is active here.

## Interactions and regulation (reference wiring, genes placed by orthology)
- Key: -> activation, -| inhibition, => induced expression, =| repressed expression, --- binding, -+- dissociation, ..> indirect effect, -/- lost interaction, ... state change.
- Orthophosphate is linked to MI1_02645 [phoR] (relation type not given)
- MI1_02645 [phoR] -> MI1_02635 [phoB1] (phosphorylation)
- MI1_08510 [vicK] -> MI1_08515 [vicR] (phosphorylation)
- MI1_08515 [vicR] => MI1_07585 [gtfB_C_D]
- MI1_05050 [ydfH] -> MI1_05045 [ydfI] (phosphorylation)
- MI1_05045 [ydfI] => MI1_05055 [ydfJ]
- Bacitracin is linked to the complex of MI1_03870 [braE] + MI1_03865 [braD] (relation type not given)
- MI1_07870 [ciaH] -| MI1_07875 [ciaR]
- MI1_07875 [ciaR] => MI1_07875 [ciaR]; MI1_07870 [ciaH]
- MI1_07480 [arlS] -> MI1_07485 [arlR] (phosphorylation)
- MI1_00045 [agrC]/MI1_00365 [agrC] -> MI1_00040 [agrA]/MI1_00360 [agrA] (phosphorylation)
- MI1_03870 [braE] -> MI1_03860 [braS]
- MI1_03860 [braS] -> MI1_03855 [braR] (phosphorylation)
- MI1_03855 [braR] => MI1_03865 [braD]; MI1_03870 [braE]

## Genes
- MI1_02645: histidine kinase [K07636; EC 2.7.13.3]
- MI1_02635: two-component system response regulator [K07658]
- MI1_02640: phosphate ABC transporter substrate-binding protein [K02040]
- MI1_02650: phosphate ABC transporter substrate-binding protein [K02040]
- MI1_07865: serine protease [K04771; EC 3.4.21.107]
- MI1_08495: serine protease [K04771; EC 3.4.21.107]
- MI1_08510: PAS domain-containing sensor histidine kinase [K07652; EC 2.7.13.3]
- MI1_08515: PhoP family transcriptional regulator [K07668]
- MI1_07585: glucosyltransferase [K00689; EC 2.4.1.5]
- MI1_00005: chromosomal replication initiation protein [K02313]
- MI1_03870: peptide ABC transporter permease [K19084]
- MI1_03865: bacteriocin ABC transporter ATP-binding protein [K19083]
- MI1_03860: histidine kinase [K19081; EC 2.7.13.3]
- MI1_03855: two-component system response regulator [K19082]
- MI1_07910: D-alanine--poly(phosphoribitol) ligase [K03367; EC 6.1.1.13]
- MI1_07905: D-alanyl-lipoteichoic acid biosynthesis protein DltB [K03739]
- MI1_07900: D-alanine--poly(phosphoribitol) ligase subunit 2 [K14188; EC 6.1.1.13]
- MI1_07895: D-alanyl-lipoteichoic acid biosynthesis protein DltD [K03740]
- MI1_01630: hypothetical protein [K14205; EC 2.3.2.3]
- MI1_07870: histidine kinase [K14982; EC 2.7.13.3]
- MI1_07875: two-component system response regulator [K14983]
- MI1_01205: peptidase M15 [K07260; EC 3.4.17.14]
- MI1_08315: vancomycin resistance protein [K18346]
- MI1_07480: histidine kinase [K18940; EC 2.7.13.3]
- MI1_07485: PhoB family transcriptional regulator [K18941]
- MI1_00045: histidine kinase [K07706; EC 2.7.13.3]
- MI1_00365: histidine kinase [K07706; EC 2.7.13.3]
- MI1_00040: two-component system response regulator [K07707]
- MI1_00360: two-component system response regulator [K07707]
- MI1_05050: histidine kinase [K11623; EC 2.7.13.3]
- MI1_05045: two-component system response regulator [K11624]
- MI1_05055: hypothetical protein [K11625]
- MI1_03275: glutamine synthetase [K01915; EC 6.3.1.2]
- MI1_02510: cytochrome D ubiquinol oxidase subunit I [K00425; EC 7.1.1.7]
- MI1_02515: cytochrome C oxidase assembly protein [K00426; EC 7.1.1.7]

This pathway is Two-component system - Leuconostoc mesenteroides subsp. mesenteroides J18.
KEGG pathway lmm02020
Class: Environmental Information Processing > Signal transduction

Two-component signal transduction systems enable bacteria to sense, respond, and adapt to changes in their environment or in their intracellular state. Each two-component system consists of a sensor protein-histidine kinase (HK) and a response regulator (RR). In the prototypical two-component pathway, the sensor HK phosphorylates its own conserved His residue in response to a signal(s) in the environment. Subsequently, the phosphoryl group of HK is transferred onto a specific Asp residue on the RR. The activated RR can then effect changes in cellular physiology, often by regulating gene expression. Two-component pathways thus often enable cells to sense and respond to stimuli by inducing changes in transcription.
